Tyrosine, Tryptophan, and Phenylalanine Metabolism in Butyrivibrio proteoclasticus P6B7
Subsystem of EMBL GEMs Butyrivibrio proteoclasticus P6B7, a genome-scale metabolic model of Butyrivibrio proteoclasticus P6B7. It holds 23 reactions and 22 genes.
The model file names no subsystems; reactions are grouped by the subsystem or pathway that their identifiers have in BiGG, VMH, KEGG or MetaCyc, so a group may be only a fragment of its pathway.

1. 3-deoxy-D-arabino-heptulosonate 7-phosphate synthetase (DDPA), EC 2.5.1.54
   D-Erythrose 4-phosphate + H2O + Phosphoenolpyruvate -> 2-Dehydro-3-deoxy-D-arabino-heptonate 7-phosphate + Phosphate  (cytosol)
   Genes: WP_026652285.1

2. 3-dehydroquinate synthase (DHQS), EC 4.2.3.4
   2-Dehydro-3-deoxy-D-arabino-heptonate 7-phosphate -> 3-Dehydroquinate + Phosphate  (cytosol)
   Genes: WP_026651190.1

3. 3-dehydroquinate dehydratase, irreversible (DHQTi), EC 4.2.1.10
   3-Dehydroquinate -> 3-Dehydroshikimate + H2O  (cytosol)
   Genes: WP_026652098.1

4. Shikimate dehydrogenase (SHK3Dr), EC 1.1.1.282
   3-Dehydroshikimate + H+ + NADPH <-> NADP+ + Shikimate  (cytosol)
   Genes: WP_026651638.1

5. Shikimate kinase (SHKK), EC 2.7.1.71
   ATP + Shikimate -> ADP + H+ + Shikimate 5-phosphate  (cytosol)
   Genes: WP_026652922.1

6. 3-phosphoshikimate 1-carboxyvinyltransferase (PSCVT), EC 2.5.1.19
   Phosphoenolpyruvate + Shikimate 5-phosphate <-> 5-O-(1-Carboxyvinyl)-3-phosphoshikimate + Phosphate  (cytosol)
   Genes: WP_026651794.1

7. Chorismate synthase (CHORS), EC 4.2.3.5
   5-O-(1-Carboxyvinyl)-3-phosphoshikimate -> Chorismate + Phosphate  (cytosol)
   Genes: WP_026652765.1

8. Anthranilate synthase (ANS), EC 4.1.3.27
   Chorismate + L-Glutamine -> Anthranilate + L-Glutamate + H+ + Pyruvate  (cytosol)
   Genes: WP_026652986.1 or WP_026652987.1 or (WP_026652986.1 and WP_026652987.1)

9. Anthranilate phosphoribosyltransferase (ANPRT), EC 2.4.2.18
   Anthranilate + 5-Phospho-alpha-D-ribose 1-diphosphate -> Diphosphate + N-(5-Phospho-D-ribosyl)anthranilate  (cytosol)
   Genes: WP_026652928.1 or WP_026652986.1

10. Phosphoribosylanthranilate isomerase (irreversible) (PRAIi), EC 5.3.1.24
   N-(5-Phospho-D-ribosyl)anthranilate -> 1-(2-Carboxyphenylamino)-1-deoxy-D-ribulose 5-phosphate  (cytosol)

11. Indole-3-glycerol-phosphate synthase (IGPS), EC 4.1.1.48
   1-(2-Carboxyphenylamino)-1-deoxy-D-ribulose 5-phosphate + H+ -> C'-(3-Indolyl)-glycerol 3-phosphate + CO2 + H2O  (cytosol)
   Genes: WP_051538223.1

12. Tryptophan synthase (indoleglycerol phosphate) (TRPS1), EC 4.2.1.20
   C'-(3-Indolyl)-glycerol 3-phosphate + L-Serine -> Glyceraldehyde 3-phosphate + H2O + L-Tryptophan  (cytosol)
   Genes: (WP_026652013.1 and WP_026652925.1) or (WP_026652925.1 and WP_081779953.1)

13. Tryptophan synthase (indoleglycerol phosphate) (TRPS3), EC 4.2.1.20
   C'-(3-Indolyl)-glycerol 3-phosphate -> Glyceraldehyde 3-phosphate + Indole  (cytosol)
   Genes: WP_026652925.1

14. Tryptophan synthase (indole) (TRPS2), EC 4.2.1.20
   Indole + L-Serine -> H2O + L-Tryptophan  (cytosol)
   Genes: WP_026652013.1 or WP_081779953.1

15. Phenylalanine transaminase (PHETA1), EC 2.6.1.9
   2-Oxoglutarate + L-Phenylalanine <-> L-Glutamate + Phenylpyruvate  (cytosol)
   Genes: WP_026650783.1 or WP_026651492.1 or WP_026652290.1

16. Tyrosine transaminase (TYRTA), EC 2.6.1.1, 2.6.1.5, 2.6.1.57
   2-Oxoglutarate + L-Tyrosine <-> 3-(4-Hydroxyphenyl)pyruvate + L-Glutamate  (cytosol)
   Genes: WP_026650783.1 or WP_026651492.1 or WP_026652290.1

17. Indolepyruvate ferredoxin oxidoreductase (hydroxyphenylpyvurate) (IOR3b)
   3-(4-Hydroxyphenyl)pyruvate + CoA + Ferredoxin (oxidized form 4:2) <-> CO2 + H+ + 4 Hydroxyphenylacetyl CoA C29H42N7O18P3S + Ferredoxin (reduced form 4:2)  (cytosol)
   Genes: WP_026651164.1 and WP_026651165.1

18. Indolepyruvate ferredoxin oxidoreductase (phenylpyvurate) (IOR2b)
   CoA + Phenylpyruvate + Ferredoxin (oxidized form 4:2) <-> CO2 + H+ + Phenylacetyl-CoA + Ferredoxin (reduced form 4:2)  (cytosol)
   Genes: WP_026651164.1 and WP_026651165.1

19. Indolepyruvate ferredoxin oxidoreductase (IORb)
   CoA + Indolepyruvate + Ferredoxin (oxidized form 4:2) <-> CO2 + H+ + Ferredoxin (reduced form 4:2) + S-2-(indol-3-yl)acetyl-CoA  (cytosol)
   Genes: WP_026651164.1 and WP_026651165.1

20. Chorismate mutase (CHORM), EC 5.4.99.5
   Chorismate -> Prephenate  (cytosol)
   Genes: WP_026652884.1 or WP_026653204.1

21. Prephenate dehydrogenase (PPND), EC 1.3.1.12
   NAD+ + Prephenate -> 3-(4-Hydroxyphenyl)pyruvate + CO2 + NADH  (cytosol)
   Genes: WP_026651794.1 or WP_026651795.1

22. Prephenate dehydratase (PPNDH), EC 4.2.1.91
   H+ + Prephenate -> CO2 + H2O + Phenylpyruvate  (cytosol)
   Genes: WP_026653204.1

23. Quinate dehydrogenase (QUINDH), EC 1.1.1.282
   NAD+ + Quinate <-> 3-Dehydroquinate + 2 H+ + NADH  (cytosol)
   Genes: WP_026651638.1

Genes: WP_026652928.1, WP_026652986.1, WP_026652987.1, WP_026652884.1, WP_026653204.1, WP_026652765.1, WP_026652285.1, WP_026651190.1, WP_026652098.1, WP_051538223.1, WP_026651164.1, WP_026651165.1, WP_026650783.1, WP_026651492.1, WP_026652290.1, WP_026651794.1, WP_026651795.1, WP_026651638.1, WP_026652922.1, WP_026652013.1, WP_026652925.1, WP_081779953.1